blankName (saracardoso/Metabolic_Models): Transport reactions (part 18 of 22)
Organism: Homo sapiens
4034 reactions and 586 genes.

- 3-Hydroxy Trans5,8Tetradecadienoyl Carnitine [extracellular] <-> 3-Hydroxy Trans5,8Tetradecadienoyl Carnitine [cytosol]. Transport of 3-Hydroxy Trans5, 8Tetradecadienoyl Carnitine, no gene assigned.
- Decenoyl Carnitine [extracellular] -> Decenoyl Carnitine [cytosol]. Transport of Decenoyl Carnitine, no gene assigned. Closed in the default model.
- Decanoyl Carnitine [extracellular] <-> Decanoyl Carnitine [cytosol]. Transport of Decanoyl Carnitine, no gene assigned.
- Sebacoyl Carnitine [extracellular] <-> Sebacoyl Carnitine [cytosol]. Transport of Sebacoyl Carnitine, no gene assigned.
- Dodecanedioyl Carnitine [extracellular] <-> Dodecanedioyl Carnitine [cytosol]. Transport of Dodecanedioyl Carnitine, no gene assigned.
- Hexadecanedioic Acid Mono-L-Carnitine Ester [extracellular] <-> Hexadecanedioic Acid Mono-L-Carnitine Ester [cytosol]. Transport of Hexadecanedioic Acid Mono-L-Carnitine Ester, no gene assigned.
- Malonyl Carnitine [extracellular] -> Malonyl Carnitine [cytosol]. Transport of Malonyl Carnitine, no gene assigned. Closed in the default model.
- Succinyl Carnitine [extracellular] -> Succinyl Carnitine [cytosol]. Transport of Succinyl Carnitine, no gene assigned. Closed in the default model.
- Tiglyl Carnitine [extracellular] <-> Tiglyl Carnitine [cytosol]. Transport of Tiglyl Carnitine, no gene assigned.
- Glutaryl Carnitine [extracellular] <-> Glutaryl Carnitine [cytosol]. Transport of Glutaryl Carnitine, no gene assigned.
- Adipoyl Carnitine [extracellular] <-> Adipoyl Carnitine [cytosol]. Transport of Adipoyl Carnitine, no gene assigned.
- Octenoyl Carnitine [extracellular] -> Octenoyl Carnitine [cytosol]. Transport of Octenoyl Carnitine, no gene assigned. Closed in the default model.
- L-octanoylcarnitine [extracellular] <-> L-octanoylcarnitine [cytosol]. Transport of Octanoyl Carnitine, no gene assigned.
- Suberyl Carnitine [extracellular] <-> Suberyl Carnitine [cytosol]. Transport of Suberyl Carnitine, no gene assigned.
- Lauroyl Carnitine [extracellular] -> Lauroyl Carnitine [cytosol]. Transport of Lauroyl Carnitine, no gene assigned. Closed in the default model.
- Dodecenoyl Carnitine [extracellular] -> Dodecenoyl Carnitine [cytosol]. Transport of Dodecenoyl Carnitine, no gene assigned. Closed in the default model.
- Decadienoyl Carnitine [extracellular] -> Decadienoyl Carnitine [cytosol]. Transport of Decadienoyl Carnitine, no gene assigned. Closed in the default model.
- Isovaleryl Carnitine [extracellular] <-> Isovaleryl Carnitine [cytosol]. Transport of Isovaleryl Carnitine, no gene assigned.
- Tetradecadienoyl Carnitine [extracellular] -> Tetradecadienoyl Carnitine [cytosol]. Transport of Tetradecadienoyl Carnitine, no gene assigned. Closed in the default model.
- Tetradecenoyl Carnitine [extracellular] -> Tetradecenoyl Carnitine [cytosol]. Transport of Tetradecenoyl Carnitine, no gene assigned. Closed in the default model.
- hippurate [mitochondria] <-> hippurate [cytosol]. Intracellular Transport for Benzoyl-Glycine, no gene assigned.
- hippurate [cytosol] <-> hippurate [extracellular]. Transport of Hippurate (Benzoylglycine), Extracellular, no gene assigned.
- phenylacetylglycine [mitochondria] -> phenylacetylglycine [cytosol]. Transport of Phenylacetylglycine, Mitochondrial, no gene assigned. MetaNetX MNXR157011. Closed in the default model.
- phenylacetylglycine [cytosol] -> phenylacetylglycine [extracellular]. Transport of phenylacetylglycine, no gene assigned. PMID 19072164. MetaNetX MNXR157011. Closed in the default model.
- Hexanoate (N-C6:0) [mitochondria] -> Hexanoate (N-C6:0) [cytosol]. Transport of Hexanoate (N-C6:0), Mitochondrial, no gene assigned. Closed in the default model.
- Hexanoate (N-C6:0) [cytosol] -> Hexanoate (N-C6:0) [extracellular]. Transport of Hexanoate (N-C6:0), Extracellular, no gene assigned. Closed in the default model.
- Hexanoate (N-C6:0) [peroxisome] -> Hexanoate (N-C6:0) [cytosol]. Transport of Hexanoate (N-C6:0), Peroxisome, no gene assigned. Closed in the default model.
- phenylacetaldehyde [cytosol] -> phenylacetaldehyde [mitochondria]. Intracellular Transport of Pacald, no gene assigned. MetaNetX MNXR102312. Closed in the default model.
- L-Homocystine [cytosol] <-> L-Homocystine [extracellular]. Transport of Homocystine, no gene assigned.
- 3 3-methoxytyramine [cytosol] + 2 ATP [cytosol] + 2 H2O [cytosol] -> 2 ADP [cytosol] + 2 H+ [cytosol] + 2 Pi [cytosol] + 3 3-methoxytyramine [extracellular]. 3-Methoxytyramine Secretion via Secretory Vesicle (ATP Driven), no gene assigned. PMID 21749716. MetaNetX MNXR94930.
- homocysteine [extracellular] <-> homocysteine [cytosol]. Homocysteine Transport, Extracellular, no gene assigned. PMID 21749716. MetaNetX MNXR100580.
- H+ [extracellular] -> H+ [cytosol]. Proton Diffusion, no gene assigned. PMID 21749716. Rhea 34982, 34979; MetaNetX MNXR100765. Closed in the default model.
- thiamin-P [extracellular] -> thiamin-P [cytosol]. Thiamine Monophosphate Transport (Passive - Red Blood Cell), no gene assigned. PMID 21749716. MetaNetX MNXR104822. Closed in the default model.
- core 4 [Golgi apparatus] -> core 4 [extracellular]. Core4 (Mucin O-Glycan) Export, no gene assigned. PMID 25901891. Closed in the default model.
- core 5 [Golgi apparatus] -> core 5 [extracellular]. Core5 (Mucin O-Glycan) Export, no gene assigned. PMID 25901891. Closed in the default model.
- core 7 [Golgi apparatus] -> core 7 [extracellular]. Core7 (Mucin O-Glycan) Export, no gene assigned. PMID 25901891. Closed in the default model.
- core 8 [Golgi apparatus] -> core 8 [extracellular]. Core8 (Mucin O-Glycan) Export, no gene assigned. PMID 25901891. Closed in the default model.
- disialyl-T antigen [Golgi apparatus] -> disialyl-T antigen [extracellular]. Dst_Antigen (Mucin O-Glycan) Export, no gene assigned. PMID 25901891. Closed in the default model.
- de-Fuc form of PA6 (wo peptide linkage) [extracellular] -> de-Fuc form of PA6 (wo peptide linkage) [cytosol]. De-Fuc Form of Pa6 (W/O Peptide Linkage) Transport, Lysosome to Extracellular, no gene assigned. PMID 25901891. Closed in the default model.
- sialyl-Tn antigen [Golgi apparatus] -> sialyl-Tn antigen [extracellular]. Stn_Antigen (Mucin O-Glycan) Export, no gene assigned. PMID 25901891.
- F1alpha [extracellular] <-> F1alpha [lysosome]. Transport of F1Alpha, Lysosomal (EC 6.2.1.2), no gene assigned.
- F1alpha [extracellular] <-> F1alpha [Golgi apparatus]. Transport of F1Alpha, Golgi Apparatus, no gene assigned.
- F1alpha [Golgi apparatus] -> F1alpha [lysosome]. MAR08259, no gene assigned. MetaNetX MNXR99085. Closed in the default model.
- glcnac-alpha-1,4-core 1 [Golgi apparatus] -> glcnac-alpha-1,4-core 1 [cytosol]. Transport of gncore  1, Golgi Apparatus, no gene assigned. Closed in the default model.
- glcnac-alpha-1,4-core 1 [cytosol] -> glcnac-alpha-1,4-core 1 [extracellular]. Extracellular Transport of gncore  1, no gene assigned. Closed in the default model.
- 4-hydroxyphenyllactate [cytosol] + H+ [cytosol] <-> H+ [mitochondria] + 4-hydroxyphenyllactate [mitochondria]. Transport of 3-(4-Hydroxyphenyl)Lactate, Mitochondrial, no gene assigned.
- 3-hydroxyisobutyrate [mitochondria] -> 3-hydroxyisobutyrate [cytosol]. Transport of 3-Hydroxy-Isobutyrate, Mitochondrial, no gene assigned.
- 3-hydroxyisobutyrate [cytosol] <-> 3-hydroxyisobutyrate [extracellular]. Transport of 3-Hydroxy-2-Methylpropanoate, Diffusion (EC 3.1.1.4), no gene assigned.
- hydracrylate [cytosol] <-> hydracrylate [mitochondria]. Transport of 3-Hydroxypropionate, Mitochondrial, no gene assigned.
- N-acetyl-L-glutamate [cytosol] -> N-acetyl-L-glutamate [mitochondria]. Transport of N-Acetyl-L-Glutamate, Mitochondrial (EC 6.2.1.2), no gene assigned. Closed in the default model.
- homoserine [mitochondria] -> homoserine [cytosol]. Transport of L-Homoserine, Mitochondrial, no gene assigned. Closed in the default model.
- PGP-CL pool [mitochondria] -> PGP-CL pool [cytosol]. Transport of Phosphatidyl Glycerol Phosphate, Mitochondrial (EC 6.2.1.2), no gene assigned. Closed in the default model.
- O-methylhippurate [cytosol] -> O-methylhippurate [extracellular]. Transport of O-Methylhippurate, Extracellular, no gene assigned. PMID 4436409. Closed in the default model.
- prostaglandin E2 [mitochondria] -> prostaglandin E2 [cytosol]. Transport of Prostaglandin E2, Mitochondrial, no gene assigned. Rhea 50987, 50984. Closed in the default model.
- lathosterol [cytosol] -> lathosterol [endoplasmic reticulum]. Transport of 5Alpha-Cholest-7-En-3Beta-Ol, Endoplasmatic Reticulum, no gene assigned. Closed in the default model.
- PG-CL pool [mitochondria] -> PG-CL pool [cytosol]. Transport of Phosphatidylglycerol, Endoplasmatic Reticulum, no gene assigned. Closed in the default model.
- PG-CL pool [extracellular] <-> PG-CL pool [cytosol]. Phosphatidylglycerol Transport (EC 3.1.3.18), no gene assigned. PMID 2164460, 6290284. MetaNetX MNXR102544.
- ATP [cytosol] + H2O [cytosol] + PG-CL pool [cytosol] -> ADP [cytosol] + H+ [cytosol] + Pi [cytosol] + PG-CL pool [extracellular]. Phosphatidylglycerol Transport by ABCa3, encoded by ABCA3. Closed in the default model.
- glycogenin G4G4 [cytosol] <-> glycogenin G4G4 [extracellular]. Transport of Phosphorylase-Limit Dextrin, no gene assigned.
- 3alpha,7alpha-dihydroxy-5beta-cholestanate [cytosol] + ATP [cytosol] + H2O [cytosol] -> ADP [cytosol] + H+ [cytosol] + Pi [cytosol] + 3alpha,7alpha-dihydroxy-5beta-cholestanate [extracellular]. Transport of 3Alpha, 7Alpha-Dihydroxy-5Beta-Cholestanate, Active Transport, encoded by ABCB11 or ABCC3 or ABCC11. PMID 19498215. Closed in the default model.
- 3alpha,7alpha-dihydroxy-5beta-cholestanate [cytosol] + Na+ [cytosol] <-> Na+ [extracellular] + 3alpha,7alpha-dihydroxy-5beta-cholestanate [extracellular]. Transport of 3Alpha, 7Alpha-Dihydroxy-5Beta-Cholestanate, Sodium Symport, encoded by SLC10A1. PMID 19498215.
- 3alpha,7alpha,12alpha-trihydroxy-5beta-cholestanate [cytosol] + ATP [cytosol] + H2O [cytosol] -> ADP [cytosol] + H+ [cytosol] + Pi [cytosol] + 3alpha,7alpha,12alpha-trihydroxy-5beta-cholestanate [extracellular]. Transport of 3Alpha, 7Alpha, 12Alpha-Trihydroxy-5Beta-Cholestanoate, Active Transport, encoded by ABCB11 or ABCC3 or ABCC11. PMID 19498215. Closed in the default model.
- 3alpha,7alpha,12alpha-trihydroxy-5beta-cholestanate [cytosol] + Na+ [cytosol] <-> Na+ [extracellular] + 3alpha,7alpha,12alpha-trihydroxy-5beta-cholestanate [extracellular]. Transport of 3Alpha, 7Alpha, 12Alpha-Trihydroxy-5Beta-Cholestanoate, Sodium Symport, encoded by SLC10A1. PMID 19498215.
- 5beta-cholestane-3alpha,7alpha,26-triol [cytosol] + ATP [cytosol] + H2O [cytosol] -> ADP [cytosol] + H+ [cytosol] + Pi [cytosol] + 5beta-cholestane-3alpha,7alpha,26-triol [extracellular]. Transport of 5Beta-Cholestane-3Alpha, 7Alpha, 26-Triol, Active Transport, encoded by ABCB11 or ABCC3 or ABCC11. PMID 19498215. Closed in the default model.
- 5beta-cholestane-3alpha,7alpha,26-triol [cytosol] + Na+ [cytosol] -> Na+ [extracellular] + 5beta-cholestane-3alpha,7alpha,26-triol [extracellular]. Transport of 5Beta-Cholestane-3Alpha, 7Alpha, 26-Triol, Sodium Symport, encoded by SLC10A1. PMID 19498215. Closed in the default model.
- ATP [cytosol] + H2O [cytosol] + 7-Ketolithocholate [cytosol] -> ADP [cytosol] + H+ [cytosol] + Pi [cytosol] + 7-Ketolithocholate [extracellular]. Transport of 7-Ketolithocholate, Active Transport, encoded by ABCB11 or ABCC3 or ABCC11. PMID 19498215. Closed in the default model.
- Na+ [cytosol] + 7-Ketolithocholate [cytosol] -> Na+ [extracellular] + 7-Ketolithocholate [extracellular]. Transport of 7-Ketolithocholate, Sodium Symport, encoded by SLC10A1. PMID 19498215. Closed in the default model.
- H+ [extracellular] + Glycylleucine [extracellular] -> H+ [cytosol] + Glycylleucine [cytosol]. Transport of Glycylleucine by the Apical Pept1 Amino Acid Transporters, encoded by SLC15A1. PMID 7858848, 14965252, 14977407, 10330047. MetaNetX MNXR100350. Closed in the default model.
- H2O + Glycylleucine -> glycine + leucine in the cytosol. Hydrolysis of Glycylleucine, encoded by DPEP1 or CNDP2. PMID 4074331, 964683. MetaNetX MNXR100349. Closed in the default model.
- H+ [extracellular] + phenylpyruvate [extracellular] <-> H+ [cytosol] + phenylpyruvate [cytosol]. Transport of Phenylpyruvate via Proton Symport, encoded by SLC16A7 or SLC16A3 or SLC16A1. PMID 4418160.
- H+ [mitochondria] + phenylpyruvate [mitochondria] <-> H+ [cytosol] + phenylpyruvate [cytosol]. Transport of Phenylpyruvate via Proton Symport, Mitochondrial, encoded by MPC1 and MPC2. PMID 22883228, 25748677.
- vanillylmandelate [cytosol] -> vanillylmandelate [extracellular]. Transport 3-Methoxy-4-Hydroxymandelate, Extracellular, no gene assigned. PMID 15317907.
- glyoxalate [cytosol] -> glyoxalate [extracellular]. Transport of Glyoxylate, Extracellular, no gene assigned. PMID 17055076, 23966945. MetaNetX MNXR100306.
- 2-methylbutyrylglycine [mitochondria] -> 2-methylbutyrylglycine [cytosol]. 2-Methylbutyrylglycine Transport, Mitochondrial, no gene assigned. Closed in the default model.
- 3-methylcrotonoylglycine [mitochondria] -> 3-methylcrotonoylglycine [cytosol]. 3-Methyl-Crotonyl-Glycine Transport, Mitochondrial, no gene assigned. Closed in the default model.
- isovalerylglycine [mitochondria] -> isovalerylglycine [cytosol]. Isovalerylglycine Transport, Mitochondrial, no gene assigned.
- N-Acetyl-Tyrosine [mitochondria] -> N-Acetyl-Tyrosine [cytosol]. Transport of N-Acetyl-Tyrosine into Cytosol, no gene assigned. PMID 7705801, 2507878, 11005799. Closed in the default model.
- N-Acetyl-Tyrosine [cytosol] -> N-Acetyl-Tyrosine [extracellular]. Secretion of N-Acetyl-Tyrosine, no gene assigned. PMID 7705801, 2507878, 11005799. Closed in the default model.
- Succinylacetone [cytosol] -> Succinylacetone [extracellular]. Transport of Succinylacetone, no gene assigned.
- N-Acetylvanilalanine [mitochondria] -> N-Acetylvanilalanine [cytosol]. Transport of Acetyl-Vanilalanine, no gene assigned. Closed in the default model.
- N-Acetylvanilalanine [cytosol] -> N-Acetylvanilalanine [extracellular]. Secretion of Acetyl-Vanilalanine, no gene assigned. Closed in the default model.
- Vanil-Lactate [cytosol] -> Vanil-Lactate [extracellular]. Secretion of Vanil-Lactate, no gene assigned. Closed in the default model.
- 2-Hydroxy-3-Methyl-Valerate [cytosol] -> 2-Hydroxy-3-Methyl-Valerate [extracellular]. Transport of 2-Hydroxy-3-Methyl-Valerate, no gene assigned. Closed in the default model.
- 2-Hydroxy-Isovalerate [cytosol] <-> 2-Hydroxy-Isovalerate [extracellular]. Transport of 2-Hydroxy-Isovalerate, no gene assigned.
- 2-Methyl-3-Hydroxy-Butyrate [mitochondria] -> 2-Methyl-3-Hydroxy-Butyrate [cytosol]. Transport of 2-Methyl-3-Hydroxy-Butyrate, Mitochondrial, no gene assigned. Closed in the default model.
- 2-Methyl-3-Hydroxy-Butyrate [cytosol] -> 2-Methyl-3-Hydroxy-Butyrate [extracellular]. Transport of 2-Methyl-3-Hydroxy-Butyrate, Extracellular, no gene assigned. Closed in the default model.
- 2-Methyl-3-Oxo-Valerate [mitochondria] -> 2-Methyl-3-Oxo-Valerate [cytosol]. Transport of 2-Methyl-3-Oxo-Valerate, Mitochondrial, no gene assigned.
- 2-Methyl-3-Hydroxy-Valerate [cytosol] -> 2-Methyl-3-Hydroxy-Valerate [extracellular]. Transport of 2-Methyl-3-Hydroxy-Valerate, no gene assigned.
- 3-Hydroxy-3-Methyl-Glutarate [cytosol] -> 3-Hydroxy-3-Methyl-Glutarate [extracellular]. Transport of 3-Hydroxy-3-Methyl-Glutarate, no gene assigned.
- 3-Methyl-Glutaconate [mitochondria] -> 3-Methyl-Glutaconate [cytosol]. Transport of 3-Methyl-Glutaconate, Mitochondrial, no gene assigned. Closed in the default model.
- 3-Methyl-Glutaconate [cytosol] -> 3-Methyl-Glutaconate [extracellular]. Transport of 3-Methyl-Glutaconate, Extracellular, no gene assigned. Closed in the default model.
- 3-Methyl-Glutarate [cytosol] -> 3-Methyl-Glutarate [extracellular]. Transport of 3-Methyl-Glutarate, no gene assigned. Closed in the default model.
- Propionyl-Glycine [mitochondria] -> Propionyl-Glycine [cytosol]. Transport of Propionyl-Glycine, Mitochondrial, no gene assigned. Closed in the default model.
- Propionyl-Glycine [cytosol] -> Propionyl-Glycine [extracellular]. Transport of Propionyl-Glycine, Extracellular, no gene assigned. Closed in the default model.
- Mevalonate-Lactone [cytosol] -> Mevalonate-Lactone [extracellular]. Transport of Mevalonate-Lactone, no gene assigned. PMID 11522061. Closed in the default model.
- Tiglyl Glycine [mitochondria] -> Tiglyl Glycine [cytosol]. Transport of Tiglylglycine, Mitochondrial, no gene assigned. Closed in the default model.
- Tiglyl Glycine [cytosol] -> Tiglyl Glycine [extracellular]. Transport of Tiglylglycine, Extracellular, no gene assigned. Closed in the default model.
- 3-Hydroxy-Glutarate [mitochondria] -> 3-Hydroxy-Glutarate [cytosol]. Transport of 3-Hydroxy-Glutarate, Mitochondrial, no gene assigned. PMID 16573641, 18348873, 16111821.
- 3-Hydroxy-Glutarate [cytosol] -> 3-Hydroxy-Glutarate [extracellular]. Transport of 3-Hydroxy-Glutarate, Extracellular, no gene assigned. PMID 16573641, 18348873, 16111821. Closed in the default model.
- Glutaconate [mitochondria] -> Glutaconate [cytosol]. Transport of Glutaconate, Mitochondrial, no gene assigned. PMID 15922108. Closed in the default model.
- Glutaconate [cytosol] -> Glutaconate [extracellular]. Transport of Glutaconate, Extracellular, no gene assigned. PMID 15922108. Closed in the default model.
- 3-Hydroxyisovaleric Acid [mitochondria] -> 3-Hydroxyisovaleric Acid [cytosol]. Transport of 3-Hydroxy-Isovalerate, Mitochondrial, no gene assigned. PMID 4684367, 7116632. Closed in the default model.
- 3-Hydroxyisovaleric Acid [cytosol] -> 3-Hydroxyisovaleric Acid [extracellular]. Transport of 3-Hydroxy-Isovalerate, Extracellular, no gene assigned. PMID 4684367, 7116632. Closed in the default model.
- 3-Hydroxy-Adipate [peroxisome] -> 3-Hydroxy-Adipate [cytosol]. Transport of 3-Hydroxy-Adipate, Peroxisomal, no gene assigned. PMID 2739576.
- 3-Hydroxy-Adipate [cytosol] -> 3-Hydroxy-Adipate [extracellular]. Transport of 3-Hydroxy-Adipate, Extracellular, no gene assigned. PMID 2739576.
- 3-Hydroxy-Sebacic Acid [peroxisome] -> 3-Hydroxy-Sebacic Acid [cytosol]. Transportof 3-Hydroxy-Sebacic Acid, Peroxisomal, no gene assigned. PMID 8295400, 14708889, 1444166.
- 3-Hydroxy-Sebacic Acid [cytosol] -> 3-Hydroxy-Sebacic Acid [extracellular]. Transport of 3-Hydroxy-Sebacic Acid, Extracellular (EC 2.3.1.1), no gene assigned. PMID 8295400, 14708889, 1444166.
- 3-Hydoxy-Suberic Acid [peroxisome] -> 3-Hydoxy-Suberic Acid [cytosol]. Transport of 3-Hydoxy-Suberic Acid, Peroxisomal, no gene assigned. PMID 2001377.
- 3-Hydoxy-Suberic Acid [cytosol] -> 3-Hydoxy-Suberic Acid [extracellular]. Transport of 3-Hydoxy-Suberic Acid, Extracellular, no gene assigned. PMID 2001377.
- 5-Hydroxyhexanoic Acid [cytosol] -> 5-Hydroxyhexanoic Acid [extracellular]. Transport of 5-Hydroxy-Hexanoate, Extracellular (EC 2.6.1.2), no gene assigned. PMID 8371066. Closed in the default model.
- 7-Hydroxy-Octanoate [cytosol] -> 7-Hydroxy-Octanoate [extracellular]. Transport of 7-Hydroxy-Octanoate, Extracellular, no gene assigned. PMID 8799296, 2094705. Closed in the default model.
- Ethylmalonic Acid [cytosol] -> Ethylmalonic Acid [extracellular]. Transport of Ethylmalonic Acid, no gene assigned. PMID 500826, 8283379, 22133302, 8725270. Closed in the default model.
- Hexanoyl-Glycine [cytosol] -> Hexanoyl-Glycine [extracellular]. Transport of Hexanoyl-Glycine, no gene assigned. PMID 500826, 8283379, 22133302, 8725270. Closed in the default model.
- Methyl-Succinate [cytosol] -> Methyl-Succinate [extracellular]. Transport of Methyl-Succinate, no gene assigned. PMID 8799296, 2094705. Closed in the default model.
- Suberyl-Glycine [cytosol] -> Suberyl-Glycine [extracellular]. Transport of Suberyl-Glycine, no gene assigned. PMID 2775902, 947635. Closed in the default model.
- 4-Hydroxy-Butyrate [mitochondria] -> 4-Hydroxy-Butyrate [cytosol]. Transport of 4-Hydroxy-Butyrate, Mitochondrial, no gene assigned. PMID 9553943, 3126356.
- 4-Hydroxy-Butyrate [cytosol] -> 4-Hydroxy-Butyrate [extracellular]. Transport of 4-Hydroxy-Butyrate, Extracellular, no gene assigned. PMID 9553943, 3126356.
- 1-alkyl-2-lysoglycerol-3-phosphocholine [cytosol] + ATP [cytosol] + H2O [cytosol] -> 1-alkyl-2-lysoglycerol-3-phosphocholine [extracellular] + ADP [cytosol] + H+ [cytosol] + Pi [cytosol]. 1-Alkyl 2-Acylglycerol 3-Phosphocholine Transport (EC 3.6.3.44, 3.6.3.1), encoded by ABCB4 or ATP8B1 or ATP8B2 or ABCA1 or ATP10A. PMID 9070263, 11355874, 25947375. Closed in the default model.
- 2-acetyl-1-alkyl-sn-glycero-3-phosphocholine [cytosol] + ATP [cytosol] + H2O [cytosol] -> 2-acetyl-1-alkyl-sn-glycero-3-phosphocholine [extracellular] + ADP [cytosol] + H+ [cytosol] + Pi [cytosol]. Transport of 1-Alkyl 2-Acteylglycerol 3-Phosphocholine (EC 3.6.3.44, 3.6.3.1), encoded by ABCB4 or ATP8B1 or ATP8B2 or ABCA1 or ATP10A. PMID 9070263, 11355874, 25947375. Closed in the default model.
- SM pool [cytosol] -> SM pool [extracellular]. Transport of Sphingomyeline, no gene assigned. Closed in the default model.
- ATP [cytosol] + digalactosylceramidesulfate [cytosol] + H2O [cytosol] -> ADP [cytosol] + digalactosylceramidesulfate [extracellular] + H+ [cytosol] + Pi [cytosol]. Extracellular Transport of Digalactosylceramidesulfate, Active Transport (EC 3.6.3.44), encoded by ABCB1 or ABCC1.
- ATP [cytosol] + H2O [cytosol] + SM pool [cytosol] -> ADP [cytosol] + H+ [cytosol] + Pi [cytosol] + SM pool [extracellular]. Extracellular Transport of Sphingomyeline, Active Transport (EC 3.6.3.44), encoded by ABCB1 or ABCC1.
- 2-Hydroxy-Glutarate [cytosol] -> 2-Hydroxy-Glutarate [extracellular]. Transport of 2-Hydroxy-Glutarate, Extracellular, no gene assigned. PMID 16573641. Closed in the default model.
- Glutarate [cytosol] -> Glutarate [extracellular]. Transport of Glutarate, Extracellular, no gene assigned. Closed in the default model.
- 7Z,10Z-Hexadecadienoic Acid [mitochondria] + H+ [inner mitochondria] -> H+ [mitochondria] + 7Z,10Z-Hexadecadienoic Acid [cytosol]. Transport of 7Z, 10Z-Hexadecadienoic Acid into Cytosol, encoded by UCP1. PMID 20388489, 18628202, 11446442, 10428973. Closed in the default model.
- ATP [cytosol] + H2O [cytosol] + 7Z,10Z-Hexadecadienoic Acid [cytosol] -> ADP [cytosol] + H+ [cytosol] + Pi [cytosol] + 7Z,10Z-Hexadecadienoic Acid [extracellular]. Transport of 7Z, 10Z-Hexadecadienoic Acid into Extracellular Space, no gene assigned. PMID 24653705, 9831619, 5555776, 23104810. Closed in the default model.
- (Z,Z,Z)-7,10,13-Hexadecatrienoic Acid [mitochondria] + H+ [inner mitochondria] -> H+ [mitochondria] + (Z,Z,Z)-7,10,13-Hexadecatrienoic Acid [cytosol]. Transport of 7, 10, 13-Hexadecatrienoic Acid into Cytosol, encoded by UCP1. PMID 20388489, 18628202, 11446442, 10428973. Closed in the default model.
- ATP [cytosol] + H2O [cytosol] + (Z,Z,Z)-7,10,13-Hexadecatrienoic Acid [cytosol] -> ADP [cytosol] + H+ [cytosol] + Pi [cytosol] + (Z,Z,Z)-7,10,13-Hexadecatrienoic Acid [extracellular]. Transport of 7, 10, 13-Hexadecatrienoic Acid into Extracellular Space, no gene assigned. PMID 24653705, 9831619, 5555776, 23104810. Closed in the default model.
- Trans-Delta-2-Heptadecanoic Acid [mitochondria] + H+ [inner mitochondria] -> H+ [mitochondria] + Trans-Delta-2-Heptadecanoic Acid [cytosol]. Transport of Trans-Delta-2-Heptadecanoic Acid, Mitochondrial, encoded by UCP1. PMID 20388489, 18628202, 11446442, 10428973. Closed in the default model.
- ATP [cytosol] + H2O [cytosol] + Trans-Delta-2-Heptadecanoic Acid [cytosol] -> ADP [cytosol] + H+ [cytosol] + Pi [cytosol] + Trans-Delta-2-Heptadecanoic Acid [extracellular]. Transport of Trans-Delta-2-Heptadecanoic Acid, Extracellular, no gene assigned. PMID 24653705, 9831619, 5555776, 23104810. Closed in the default model.
- ATP [cytosol] + H2O [cytosol] + Trans,Cis,Cis-2,11,14-Eicosatrienoic Acid [cytosol] -> ADP [cytosol] + H+ [cytosol] + Pi [cytosol] + Trans,Cis,Cis-2,11,14-Eicosatrienoic Acid [extracellular]. Transport of Trans, Cis, Cis-2, 11, 14-Eicosatrienoic Acid, no gene assigned. Closed in the default model.
- 5,8,11,14,17-Eicosapentenoic Acid [mitochondria] + H+ [inner mitochondria] -> H+ [mitochondria] + 5,8,11,14,17-Eicosapentenoic Acid [cytosol]. Transport of 5, 8, 11, 14, 17-Eicosapentenoic Acid, Mitochondrial, encoded by UCP1. PMID 20388489, 18628202, 11446442, 10428973. Closed in the default model.
- ATP [cytosol] + H2O [cytosol] + 5,8,11,14,17-Eicosapentenoic Acid [cytosol] -> ADP [cytosol] + H+ [cytosol] + Pi [cytosol] + 5,8,11,14,17-Eicosapentenoic Acid [extracellular]. Transport of 5, 8, 11, 14, 17-Eicosapentenoic Acid, Extracellular Space, no gene assigned. PMID 24653705, 9831619, 5555776, 23104810. Closed in the default model.
- 4-androstene-3,17-dione [cytosol] + ATP [cytosol] + H2O [cytosol] -> ADP [cytosol] + H+ [cytosol] + Pi [cytosol] + 4-androstene-3,17-dione [extracellular]. Transport of Androst-4-Ene-3, 17-Dione, Extracellular, encoded by ABCB1. PMID 15290871.
- 5alpha-androstane-3alpha,17beta-diol [cytosol] + ATP [cytosol] + H2O [cytosol] -> ADP [cytosol] + H+ [cytosol] + Pi [cytosol] + 5alpha-androstane-3alpha,17beta-diol [extracellular]. Transport of 5Alpha-Androstane-3Alpha, 17Beta-Diol, Extracellular, encoded by ABCB1. PMID 15290871.
- 2-hydroxyestradiol-17beta [cytosol] + ATP [cytosol] + H2O [cytosol] -> ADP [cytosol] + H+ [cytosol] + Pi [cytosol] + 2-hydroxyestradiol-17beta [extracellular]. Transport of 2-Hydroxyestradiol-17Beta, Extracellular, encoded by ABCB1. PMID 15290871.
- 2-methoxyestrone [cytosol] + ATP [cytosol] + H2O [cytosol] -> ADP [cytosol] + H+ [cytosol] + Pi [cytosol] + 2-methoxyestrone [extracellular]. Transport of 2-Methoxyestrone, Extracellular, encoded by ABCB1. PMID 15290871.
- 2-methoxyestradiol-17beta [cytosol] + ATP [cytosol] + H2O [cytosol] -> ADP [cytosol] + H+ [cytosol] + Pi [cytosol] + 2-methoxyestradiol-17beta [extracellular]. Transport of 2-Methoxyestradiol-17Beta, Extracellular, encoded by ABCB1. PMID 15290871.
- 21-hydroxyallopregnanolone [cytosol] + ATP [cytosol] + H2O [cytosol] -> ADP [cytosol] + H+ [cytosol] + Pi [cytosol] + 21-hydroxyallopregnanolone [extracellular]. Transport of 21-Hydroxyallopregnanolone, Extracellular, encoded by ABCB1. PMID 15290871.
- 11-deoxycortisol [cytosol] + ATP [cytosol] + H2O [cytosol] -> ADP [cytosol] + H+ [cytosol] + Pi [cytosol] + 11-deoxycortisol [extracellular]. Transport of 11-Deoxycortisol, Extracellular, encoded by ABCB1. PMID 15290871.
- 11-deoxycorticosterone [cytosol] + ATP [cytosol] + H2O [cytosol] -> ADP [cytosol] + H+ [cytosol] + Pi [cytosol] + 11-deoxycorticosterone [extracellular]. Transport of 11-Deoxycorticosterone, Extracellular, encoded by ABCB1. PMID 15290871.
- ATP [cytosol] + H2O [cytosol] + pregnenolone [cytosol] -> ADP [cytosol] + H+ [cytosol] + Pi [cytosol] + pregnenolone [extracellular]. Transport of Pregnenolone, Extracellular, encoded by ABCB1. PMID 15290871.
- allopregnanolone [cytosol] + ATP [cytosol] + H2O [cytosol] -> ADP [cytosol] + H+ [cytosol] + Pi [cytosol] + allopregnanolone [extracellular]. Transport of Allopregnanolone, Extracellular, encoded by ABCB1. PMID 15290871.
- 17alpha-hydroxyprogesterone [cytosol] + ATP [cytosol] + H2O [cytosol] -> ADP [cytosol] + H+ [cytosol] + Pi [cytosol] + 17alpha-hydroxyprogesterone [extracellular]. Transport of 17Alpha-Hydroxyprogesterone, Extracellular, encoded by ABCB1. PMID 15290871.
- 17alpha-hydroxypregnenolone [cytosol] + ATP [cytosol] + H2O [cytosol] -> ADP [cytosol] + H+ [cytosol] + Pi [cytosol] + 17alpha-hydroxypregnenolone [extracellular]. Transport of 17Alpha-Hydroxypregnenolone, Extracellular, encoded by ABCB1. PMID 15290871.
- 5alpha-pregnane-3,20-dione [cytosol] + ATP [cytosol] + H2O [cytosol] -> ADP [cytosol] + H+ [cytosol] + Pi [cytosol] + 5alpha-pregnane-3,20-dione [extracellular]. Transport of 5Alpha-Pregnane-3, 20-Dione, Extracellular, encoded by ABCB1. PMID 15290871.
- ATP [cytosol] + H2O [cytosol] + pregnenolone sulfate [cytosol] -> ADP [cytosol] + H+ [cytosol] + Pi [cytosol] + pregnenolone sulfate [extracellular]. Transport of Pregnenolone Sulfate, Extracellular, encoded by ABCB1. PMID 15290871.
- 17alpha-hydroxypregnenolone sulfate [cytosol] + ATP [cytosol] + H2O [cytosol] -> ADP [cytosol] + H+ [cytosol] + Pi [cytosol] + 17alpha-hydroxypregnenolone sulfate [extracellular]. Transport of 17Alpha-Hydroxypregnenolone Sulfate, Extracellular, encoded by ABCB1. PMID 15290871.
- 4-hydroxy-2-nonenal [cytosol] + ATP [cytosol] + H2O [cytosol] -> ADP [cytosol] + H+ [cytosol] + Pi [cytosol] + 4-hydroxy-2-nonenal [extracellular]. Transport (ATP-Dependent) into Extracellular Space (EC 3.6.3.44), encoded by ABCC1. PMID 17121932.
- D-glucarate [extracellular] -> D-glucarate [cytosol]. Transport by Glut-5 Transporter into Extracellular Space, encoded by SLC2A5. PMID 23084044. Rhea 28477, 28474. Closed in the default model.
- 2-hydroxyphenylacetate [cytosol] + H+ [cytosol] <-> H+ [extracellular] + 2-hydroxyphenylacetate [extracellular]. 2-Hydroxyphenylacetate Proton Symport, Cytosol (EC 3.6.3.44), encoded by SLC16A1. PMID 15686408.
- N8-acetylspermidine [cytosol] <-> N8-acetylspermidine [extracellular]. N (8)-Acetylspermidinium Transport, Cytosol, encoded by SLC22A1. PMID 23851697.
- N-methylhistamine [cytosol] -> N-methylhistamine [extracellular]. Facilitated Diffusion Through Uniport Oct1 into Extracellular Space (EC 3.6.3.44), encoded by SLC22A3. PMID 12883891, 16648665. Closed in the default model.
- N-methylsalsolinol [cytosol] -> N-methylsalsolinol [extracellular]. Facilitated Diffusion Through Uniport Oct2 into Extracellular Space, encoded by SLC22A2. PMID 17460754. Closed in the default model.
- salsolinol [cytosol] <-> salsolinol [extracellular]. Facilitated Diffusion Through Uniport Oct2 into Extracellular Space (EC 3.6.3.44), encoded by SLC22A2. PMID 17460754.
- H+ [extracellular] + 2-oxobutyrate [extracellular] <-> 2-oxobutyrate [cytosol] + H+ [cytosol]. Transport by Monocarboxylate Transporter-2 into Extracellular Space, encoded by SLC16A7. PMID 9786900, 17502341.
- 2-oxobutyrate [cytosol] + H+ [cytosol] -> 2-oxobutyrate [mitochondria] + H+ [mitochondria]. MAR05348, encoded by SLC16A8 or SLC16A6 or SLC16A7 or SLC16A3 or SLC16A1 or SLC16A4 or SLC16A5. PMID 12107270, 12739169, 12829793, 17245649, 18375207, 8476015, 8557697, 9786900. MetaNetX MNXR94813.
- 2-oxobutyrate [mitochondria] + H+ [inner mitochondria] -> 2-oxobutyrate [cytosol] + H+ [mitochondria]. MAR05349, encoded by SLC16A8 or SLC16A6 or SLC16A7 or SLC16A3 or SLC16A1 or SLC16A4 or SLC16A5. PMID 17603022, 6240978, 7876265. MetaNetX MNXR105472. Closed in the default model.
- ATP [cytosol] + H2O [cytosol] + protoporphyrin [cytosol] -> ADP [cytosol] + H+ [cytosol] + Pi [cytosol] + protoporphyrin [extracellular]. Transport by ABCg2 into Extracellular Space (EC 3.6.3.44), encoded by ABCG2. PMID 20705604.
- H+ [cytosol] + tyramine [cytosol] <-> H+ [extracellular] + tyramine [extracellular]. Tyraminium Proton Symport, Cytosol (EC 3.6.3.44), encoded by SLC29A4. PMID 16099839.
- H+ [cytosol] + tryptamine [cytosol] <-> H+ [extracellular] + tryptamine [extracellular]. Tryptaminium Transport, Cytosol, encoded by SLC29A4. PMID 16099839, 22396231.
- H+ [cytosol] + N-methylsalsolinol [cytosol] -> H+ [extracellular] + N-methylsalsolinol [extracellular]. Transport by Pmat Transporter into Extracellular Space (EC 3.6.3.44), encoded by SLC29A4. PMID 26376205. Closed in the default model.
- Na+ [extracellular] + selenomethionine [extracellular] -> Na+ [cytosol] + selenomethionine [cytosol]. Transport in via Sodium Symport into Extracellular Space, encoded by (CLTRN and SLC6A19) or (ACE2 and SLC6A19) or SLC38A1 or SLC38A2 or SLC22A5 or SLC6A14. PMID 2723818. Closed in the default model.
- selenomethionine [extracellular] <-> selenomethionine [cytosol]. Assumed Passive Diffusion into Extracellular Space, no gene assigned.
- 5(S)-HEPE [cytosol] + ATP [cytosol] + H2O [cytosol] -> ADP [cytosol] + H+ [cytosol] + Pi [cytosol] + 5(S)-HEPE [extracellular]. Transport (ATP-Dependent) into Extracellular Space, encoded by ABCC1 or ABCC4. PMID 18353444, 23945567.
- 5,15-DiHETE [cytosol] + ATP [cytosol] + H2O [cytosol] -> ADP [cytosol] + H+ [cytosol] + Pi [cytosol] + 5,15-DiHETE [extracellular]. Transport (ATP-Dependent) into Extracellular Space (EC 3.6.3.44), encoded by ABCC1 or ABCC4. PMID 18353444, 23945567.
- 15-deoxy-prostaglandin J2 [cytosol] + ATP [cytosol] + H2O [cytosol] -> ADP [cytosol] + H+ [cytosol] + Pi [cytosol] + 15-deoxy-prostaglandin J2 [extracellular]. Transport (ATP-Dependent) into Extracellular Space, encoded by ABCC1 or ABCC4. PMID 12835412, 18353444. Closed in the default model.
- 11-dehydro-thromboxane B2 [cytosol] + ATP [cytosol] + H2O [cytosol] -> ADP [cytosol] + H+ [cytosol] + Pi [cytosol] + 11-dehydro-thromboxane B2 [extracellular]. Transport (ATP-Dependent) into Extracellular Space (EC 3.6.3.44), encoded by ABCC1 or ABCC4. PMID 12835412, 18353444.
- quinonoid dihydrobiopterin [extracellular] <-> quinonoid dihydrobiopterin [cytosol]. Transport by Ent1/Ent2 into Extracellular Space, encoded by SLC29A1 or SLC29A2. PMID 20956085.
- ATP [cytosol] + H2O [cytosol] + sphingosine-1-phosphate [cytosol] -> ADP [cytosol] + H+ [cytosol] + Pi [cytosol] + sphingosine-1-phosphate [extracellular]. Export Mediated by ATP Binding Cassette (ABC) Transporters (EC 3.6.3.44), encoded by ABCC1 or ABCA1.
- tyramine [cytosol] -> tyramine [extracellular]. Tyraminium Transport, Cytosol (EC 3.6.3.44), encoded by SLC22A2 or SLC22A3 or SLC22A1. PMID 16722235. Closed in the default model.
- 1,3-diaminopropane [cytosol] <-> 1,3-diaminopropane [extracellular]. Facilitated Diffusion Through Uniport Octs Transporters into Extracellular Space, encoded by SLC22A2 or SLC22A3 or SLC22A1. PMID 23458604, 21128598.
- 3,4-dihydroxyphenylacetate [cytosol] <-> 3,4-dihydroxyphenylacetate [extracellular]. (3, 4-Dihydroxyphenyl)Acetate (Dopac) Transport, Cytosol, encoded by SLC22A8 or SLC22A6. PMID 14737013.
- 3,4-dihydroxymandelate [cytosol] <-> 3,4-dihydroxymandelate [extracellular]. 3, 4-Dihydroxymandelate Transport, Cytosol, encoded by SLC22A8 or SLC22A6. PMID 14737013.
- 5-methoxytryptophol [cytosol] <-> 5-methoxytryptophol [extracellular]. 5-Methoxytryptophol Transport, Cytosol, encoded by SLC22A8 or SLC22A6. PMID 14737013.
- isobutyrylglycine [mitochondria] -> isobutyrylglycine [cytosol]. Transport of Isobutyrylglycine into Cytosol, no gene assigned. PMID 20836999. Closed in the default model.
- isobutyrylglycine [cytosol] -> isobutyrylglycine [extracellular]. Transport of Isobutyrylglycine into Extracellular Space (EC 3.1.2.2), no gene assigned. PMID 20836999. Closed in the default model.
- N-acetyl-L-cysteine [mitochondria] <-> N-acetyl-L-cysteine [cytosol]. Transport of N-Acetyl-L-Cysteine into Cytosol, no gene assigned.
- N-acetyl-L-cysteine [cytosol] <-> N-acetyl-L-cysteine [extracellular]. Transport of N-Acetyl-L-Cysteine into Extracellular Space, no gene assigned.
- 4-coumarate [mitochondria] -> 4-coumarate [cytosol]. Transport of Trans-4-Coumarate, Mitochondrial, no gene assigned. Closed in the default model.
- 4-hydroxybenzoate [cytosol] -> 4-hydroxybenzoate [extracellular]. Transport of 4-Hydroxybenzoate, Extracellular Space, no gene assigned.
- succinate semialdehyde [mitochondria] -> succinate semialdehyde [cytosol]. Transport of Succinic Semialdehyde, Mitochondrial, no gene assigned. Closed in the default model.
- succinate semialdehyde [cytosol] -> succinate semialdehyde [extracellular]. Transport of Succinic Semialdehyde, Extracellular Space (EC 3.1.2.2), no gene assigned. Closed in the default model.
- 15(R)-HEPE [endoplasmic reticulum] + ATP [endoplasmic reticulum] + H2O [endoplasmic reticulum] -> 15(R)-HEPE [cytosol] + ADP [endoplasmic reticulum] + H+ [endoplasmic reticulum] + Pi [endoplasmic reticulum]. Transport of 15(R)-HEPE, Endoplasmatic Reticulum, Active Transport, no gene assigned. PMID 24653705, 9831619, 5555776, 23104810. Closed in the default model.
- 15(R)-HEPE [cytosol] + ATP [cytosol] + H2O [cytosol] -> ADP [cytosol] + H+ [cytosol] + Pi [cytosol] + 15(R)-HEPE [extracellular]. Transport of 15(R)-HEPE, Extracellular Space, Active Transport (EC 3.1.2.2), no gene assigned. PMID 24653705, 9831619, 5555776, 23104810.
- ecgonine-methyl ester [endoplasmic reticulum] <-> ecgonine-methyl ester [cytosol]. Transport of Succinic Semialdehyde, Mitochondrial, no gene assigned.
- ecgonine-methyl ester [cytosol] <-> ecgonine-methyl ester [extracellular]. Transport of Succinic Semialdehyde, Extracellular Space, no gene assigned.